Transport, ABC system in an organism or community that the file does not name
Subsystem of SRR9206140.asm1 (Gibbons-Lab/2021_microbiome_course_data), a genome-scale metabolic model of an organism or community that the file does not name. It holds 7 reactions and 6 genes.
The model file names no subsystems; reactions are grouped by the subsystem or pathway that their identifiers have in BiGG, VMH, KEGG or MetaCyc, so a group may be only a fragment of its pathway.

1. GABA transport via ABC system  periplasm
   4-Aminobutanoate [periplasm] + ATP [cytosol] + H2O [cytosol] => 4-Aminobutanoate [cytosol] + ADP [cytosol] + H+ [cytosol] + Phosphate [cytosol]
   Genes: k141_79_140

2. L Alaninylglutamate  LalaLglu  transport via ABC system  periplasm
   L-alanine-L-glutamate [periplasm] + ATP [cytosol] + H2O [cytosol] => L-alanine-L-glutamate [cytosol] + ADP [cytosol] + H+ [cytosol] + Phosphate [cytosol]
   Genes: k141_144_19

3. Carnosine transport via ABC system  periplasm
   ATP [cytosol] + L-Carnosine [periplasm] + H2O [cytosol] => ADP [cytosol] + L-Carnosine [cytosol] + H+ [cytosol] + Phosphate [cytosol]
   Genes: k141_144_19

4. Phenylacetaldehyde transport via ABC system  periplasm
   ATP [cytosol] + H2O [cytosol] + Phenylacetaldehyde [periplasm] => ADP [cytosol] + H+ [cytosol] + Phenylacetaldehyde [cytosol] + Phosphate [cytosol]
   Genes: k141_95_52

5. Phenyl ethylamine transport via ABC system  periplasm
   ATP [cytosol] + H2O [cytosol] + Phenethylamine [periplasm] => ADP [cytosol] + H+ [cytosol] + Phenethylamine [cytosol] + Phosphate [cytosol]
   Genes: k141_95_52

6. Siroheme transport via ABC system  periplasm to cytosol
   ATP [cytosol] + H2O [cytosol] + Siroheme [periplasm] => ADP [cytosol] + H+ [cytosol] + Phosphate [cytosol] + Siroheme [cytosol]
   Genes: k141_128_4 and k141_27_39

7. Urea transport via ABC system (periplasm)
   ATP [cytosol] + H2O [cytosol] + Urea [periplasm] => ADP [cytosol] + H+ [cytosol] + Phosphate [cytosol] + Urea [cytosol]
   Genes: k141_130_113

Genes: k141_79_140, k141_144_19, k141_95_52, k141_128_4, k141_27_39, k141_130_113